One subsystem of 1950488.0 (lanl/friendlyNets), a genome-scale metabolic model of Bacteroidales bacterium UBA3543: 11 reactions and 18 genes.
The model file names no subsystems; reactions are grouped by the subsystem or pathway that their identifiers have in BiGG, VMH, KEGG or MetaCyc, so a group may be only a fragment of its pathway.

- H2O + Acetyl-CoA + 3-Methyl-2-oxobutanoate → 2-Isopropylmalate + CoA + H+ in the cytosol. acetyl-CoA:3-methyl-2-oxobutanoate C-acetyltransferase (thioester-hydrolysing, carboxymethyl-forming) (EC 2.3.3.13, 4.1.3.12), encoded by MDA3821383.1.
- 2-Isopropylmalate ⇌ H2O + 2-Isopropylmaleate in the cytosol. 2-Isopropylmalate hydro-lyase (EC 4.2.1.33), encoded by MDA3822714.1 or MDA3823048.1 or ((MDA3822714.1 or MDA3823048.1) and (MDA3823047.1 or MDA3822713.1 or MDA3824228.1 or MDA3824230.1)) or MDA3823047.1 or MDA3822713.1 or MDA3824228.1 or MDA3824230.1.
- 3-Isopropylmalate ⇌ 2-Isopropylmaleate + H2O in the cytosol. 3-Isopropylmalate hydro-lyase (EC 4.2.1.33), encoded by MDA3822714.1 or MDA3823048.1 or ((MDA3822714.1 or MDA3823048.1) and (MDA3823047.1 or MDA3822713.1 or MDA3824228.1 or MDA3824230.1)) or MDA3823047.1 or MDA3822713.1 or MDA3824228.1 or MDA3824230.1.
- 2,3-Dihydroxy-3-methylvalerate + NADP ⇌ (R)-3-Hydroxy-3-methyl-2-oxopentanoate + NADPH + H+ in the cytosol. (R)-2,3-Dihydroxy-3-methylpentanoate:NADP+ oxidoreductase (isomerizing) (EC 1.1.1.86), encoded by MDA3824013.1.
- NAD + 3-Isopropylmalate ⇌ 2-isopropyl-3-oxosuccinate + NADH + H+ in the cytosol. 3-Isopropylmalate:NAD+ oxidoreductase (EC 1.1.1.85), encoded by MDA3822196.1 or MDA3822716.1 or MDA3821971.1.
- H+ + 2-isopropyl-3-oxosuccinate → CO2 + 4MOP in the cytosol. 2-Oxo-4-methyl-3-carboxypentanoate decarboxylation, no gene assigned.
- 2,3-Dihydroxy-3-methylvalerate → H2O + 3MOP in the cytosol. (R)-2,3-Dihydroxy-3-methylpentanoate hydro-lyase (EC 4.2.1.9), encoded by MDA3821355.1 or MDA3821848.1.
- NADH + CO2 + 2-Oxobutyrate ⇌ D-erythro-3-Methylmalate + NAD in the cytosol. (2R,3S)-3-methylmalate:NAD+ oxidoreductase (EC 1.1.1.85), encoded by MDA3822196.1 or MDA3822716.1 or MDA3821971.1.
- NADP + 2,3-Dihydroxy-isovalerate ⇌ 2-Oxo-3-hydroxyisovalerate + NADPH + H+ in the cytosol. (R)-2,3-Dihydroxy-3-methylbutanoate:NADP+ oxidoreductase (isomerizing) (EC 1.1.1.86), encoded by MDA3824013.1.
- H2O + Pyruvate + Acetyl-CoA → D-Citramalate + CoA + H+ in the cytosol. rxn05109 (EC 2.3.1.182), encoded by MDA3822715.1.
- Pyruvate + H+ + 2-Oxobutyrate → 2-Aceto-2-hydroxybutanoate + CO2 in the cytosol. pyruvate:2-oxobutanoate acetaldehydetransferase (decarboxylating) (EC 2.2.1.6), encoded by MDA3824012.1 or MDA3821356.1 or MDA3821849.1 or MDA3824011.1.

Genes: MDA3821383.1, MDA3824013.1, MDA3822714.1, MDA3823048.1, MDA3823047.1, MDA3822713.1, MDA3824228.1, MDA3824230.1, MDA3822196.1, MDA3822716.1, MDA3821971.1, MDA3821355.1, MDA3821848.1, MDA3822715.1, MDA3824012.1, MDA3821356.1, MDA3821849.1, MDA3824011.1

Subsystem: Valine, leucine and isoleucine biosynthesis